# 2-Oxocarboxylic acid metabolism - Methanobacterium alkalithermotolerans
KEGG pathway meme01210
Organism: Methanobacterium alkalithermotolerans (Prokaryotes > Archaea > Methanobacteriota > Methanobacterium)
Projected from a reference pathway through KEGG orthologs, so not all of it need apply to this organism.
Class: Pathway map

2-Oxocarboxylic acid chain extension, 2-oxoglutarate => 2-oxoadipate => 2-oxopimelate => 2-oxosuberate (module M00608, complete in this genome):
1. 2-Oxoglutarate + Acetyl-CoA => (R)-2-Hydroxybutane-1,2,4-tricarboxylate. Acetyl-CoA + H2O + 2-Oxoglutarate <=> (R)-2-Hydroxybutane-1,2,4-tricarboxylate + CoA (R00271, EC 2.3.3.14). Catalysed by methanogen homocitrate synthase: HYG87_07555.
2. (R)-2-Hydroxybutane-1,2,4-tricarboxylate => (Z)-But-1-ene-1,2,4-tricarboxylate. (R)-2-Hydroxybutane-1,2,4-tricarboxylate <=> (Z)-But-1-ene-1,2,4-tricarboxylate + H2O (R03444, EC 4.2.1.114). Catalysed by methanogen homoaconitase large subunit: HYG87_07560; methanogen homoaconitase small subunit: HYG87_03480.
3. (Z)-But-1-ene-1,2,4-tricarboxylate => Homoisocitrate. Homoisocitrate <=> (Z)-But-1-ene-1,2,4-tricarboxylate + H2O (R04371, EC 4.2.1.114). Catalysed by methanogen homoaconitase large subunit: HYG87_07560; methanogen homoaconitase small subunit: HYG87_03480.
  Alternative to steps 2-3: (R)-2-Hydroxybutane-1,2,4-tricarboxylate <=> Homoisocitrate (R09720, EC 4.2.1.114). Catalysed by methanogen homoaconitase large subunit: HYG87_07560; methanogen homoaconitase small subunit: HYG87_03480.
4. Homoisocitrate => 2-Oxoadipate. Homoisocitrate + NAD+ <=> 2-Oxoadipate + CO2 + NADH + H+ (R01934, EC 1.1.1.87). Catalysed by methanogen homoisocitrate dehydrogenase: HYG87_10135.
5. 2-Oxoadipate + Acetyl-CoA => (R)-(Homo)2-citrate. 2-Oxoadipate + Acetyl-CoA + H2O <=> (R)-(Homo)2-citrate + CoA (R08331, EC 2.3.3.-). Catalysed by methanogen homocitrate synthase: HYG87_07555.
6. (R)-(Homo)2-citrate => cis-(Homo)2-aconitate. (R)-(Homo)2-citrate <=> cis-(Homo)2-aconitate + H2O (R10392, EC 4.2.1.114). Catalysed by methanogen homoaconitase large subunit: HYG87_07560; methanogen homoaconitase small subunit: HYG87_03480.
7. cis-(Homo)2-aconitate => (-)-threo-Iso(homo)2-citrate. cis-(Homo)2-aconitate + H2O <=> (-)-threo-Iso(homo)2-citrate (R10393, EC 4.2.1.114). Catalysed by methanogen homoaconitase large subunit: HYG87_07560; methanogen homoaconitase small subunit: HYG87_03480.
  Alternative to steps 6-7: (R)-(Homo)2-citrate <=> (-)-threo-Iso(homo)2-citrate (R10391, EC 4.2.1.114). Catalysed by methanogen homoaconitase large subunit: HYG87_07560; methanogen homoaconitase small subunit: HYG87_03480.
8. (-)-threo-Iso(homo)2-citrate => 2-Oxopimelate. (-)-threo-Iso(homo)2-citrate + NAD+ <=> 2-Oxopimelate + CO2 + NADH + H+ (R08214, EC 1.1.1.-). Catalysed by methanogen homoisocitrate dehydrogenase: HYG87_10135.
9. 2-Oxopimelate + Acetyl-CoA => (R)-(Homo)3-citrate. 2-Oxopimelate + Acetyl-CoA + H2O <=> (R)-(Homo)3-citrate + CoA (R08332, EC 2.3.3.-). Catalysed by methanogen homocitrate synthase: HYG87_07555.
10. (R)-(Homo)3-citrate => cis-(Homo)3-aconitate. (R)-(Homo)3-citrate <=> cis-(Homo)3-aconitate + H2O (R10395, EC 4.2.1.114). Catalysed by methanogen homoaconitase large subunit: HYG87_07560; methanogen homoaconitase small subunit: HYG87_03480.
11. cis-(Homo)3-aconitate => (-)-threo-Iso(homo)3-citrate. cis-(Homo)3-aconitate + H2O <=> (-)-threo-Iso(homo)3-citrate (R10396, EC 4.2.1.114). Catalysed by methanogen homoaconitase large subunit: HYG87_07560; methanogen homoaconitase small subunit: HYG87_03480.
  Alternative to steps 10-11: (R)-(Homo)3-citrate <=> (-)-threo-Iso(homo)3-citrate (R10394, EC 4.2.1.114). Catalysed by methanogen homoaconitase large subunit: HYG87_07560; methanogen homoaconitase small subunit: HYG87_03480.
12. (-)-threo-Iso(homo)3-citrate => 2-Oxosuberate. (-)-threo-Iso(homo)3-citrate + NAD+ <=> 2-Oxosuberate + CO2 + NADH + H+ (R08215, EC 1.1.1.-). Catalysed by methanogen homoisocitrate dehydrogenase: HYG87_10135.

Valine/isoleucine biosynthesis, pyruvate => valine / 2-oxobutanoate => isoleucine (module M00019, complete in this genome):
1. Pyruvate => (S)-2-Acetolactate. (S)-2-Acetolactate + CO2 <=> 2 Pyruvate (R00226, EC 2.2.1.6). Catalysed by acetolactate synthase I/II/III large subunit: HYG87_06420, HYG87_07410, HYG87_07695; acetolactate synthase I/III small subunit: ilvN (HYG87_06415).
2. (S)-2-Acetolactate <=> 3-Hydroxy-3-methyl-2-oxobutanoic acid (R05071, EC 1.1.1.86). Catalysed by ketol-acid reductoisomerase: ilvC (HYG87_06410).
3. 3-Hydroxy-3-methyl-2-oxobutanoic acid => (R)-2,3-Dihydroxy-3-methylbutanoate. (R)-2,3-Dihydroxy-3-methylbutanoate + NADP+ <=> 3-Hydroxy-3-methyl-2-oxobutanoic acid + NADPH + H+ (R04440, EC 1.1.1.86). Catalysed by ketol-acid reductoisomerase: ilvC.
  Alternative to steps 2-3: (S)-2-Acetolactate => (R)-2,3-Dihydroxy-3-methylbutanoate. (R)-2,3-Dihydroxy-3-methylbutanoate + NADP+ <=> (S)-2-Acetolactate + NADPH + H+ (R04439, EC 1.1.1.86). Catalysed by ketol-acid reductoisomerase: ilvC.
4. (R)-2,3-Dihydroxy-3-methylbutanoate => 3-Methyl-2-oxobutanoic acid. (R)-2,3-Dihydroxy-3-methylbutanoate <=> 3-Methyl-2-oxobutanoic acid + H2O (R04441, EC 4.2.1.9). Catalysed by dihydroxy-acid dehydratase: ilvD (HYG87_06445).
5. 3-Methyl-2-oxobutanoic acid <=> L-Valine. L-Valine + 2-Oxoglutarate <=> 3-Methyl-2-oxobutanoic acid + L-Glutamate (R01214, EC 2.6.1.42). Catalysed by branched-chain amino acid aminotransferase: HYG87_06365.
6. New starting compound: 2-Oxobutanoate => (S)-2-Aceto-2-hydroxybutanoate. Pyruvate + 2-Oxobutanoate <=> (S)-2-Aceto-2-hydroxybutanoate + CO2 (R08648, EC 2.2.1.6). Catalysed by acetolactate synthase I/II/III large subunit: HYG87_06420, HYG87_07410, HYG87_07695; acetolactate synthase I/III small subunit: ilvN.
7. (S)-2-Aceto-2-hydroxybutanoate <=> (R)-3-Hydroxy-3-methyl-2-oxopentanoate (R05069, EC 1.1.1.86). Catalysed by ketol-acid reductoisomerase: ilvC.
8. (R)-3-Hydroxy-3-methyl-2-oxopentanoate => (R)-2,3-Dihydroxy-3-methylpentanoate. (R)-2,3-Dihydroxy-3-methylpentanoate + NADP+ <=> (R)-3-Hydroxy-3-methyl-2-oxopentanoate + NADPH + H+ (R05068, EC 1.1.1.86). Catalysed by ketol-acid reductoisomerase: ilvC.
9. (R)-2,3-Dihydroxy-3-methylpentanoate => (S)-3-Methyl-2-oxopentanoic acid. (R)-2,3-Dihydroxy-3-methylpentanoate <=> (S)-3-Methyl-2-oxopentanoic acid + H2O (R05070, EC 4.2.1.9). Catalysed by dihydroxy-acid dehydratase: ilvD.
10. (S)-3-Methyl-2-oxopentanoic acid <=> L-Isoleucine. L-Isoleucine + 2-Oxoglutarate <=> (S)-3-Methyl-2-oxopentanoic acid + L-Glutamate (R02199, EC 2.6.1.42). Catalysed by branched-chain amino acid aminotransferase: HYG87_06365.

Ornithine biosynthesis, glutamate => ornithine (module M00028, complete in this genome):
1. L-Glutamate => N-Acetyl-L-glutamate. Acetyl-CoA + L-Glutamate <=> CoA + N-Acetyl-L-glutamate (R00259, EC 2.3.1.1). Catalysed by glutamate N-acetyltransferase / amino-acid N-acetyltransferase: argJ (HYG87_10145).
2. N-Acetyl-L-glutamate => N-Acetyl-L-glutamate 5-phosphate. ATP + N-Acetyl-L-glutamate <=> ADP + N-Acetyl-L-glutamate 5-phosphate (R02649, EC 2.7.2.8). Catalysed by acetylglutamate kinase: argB (HYG87_10140).
3. N-Acetyl-L-glutamate 5-phosphate => N-Acetyl-L-glutamate 5-semialdehyde. Reaction R03443. No gene is listed for this step.
4. N-Acetyl-L-glutamate 5-semialdehyde => N-Acetylornithine. N-Acetylornithine + 2-Oxoglutarate <=> N-Acetyl-L-glutamate 5-semialdehyde + L-Glutamate (R02283, EC 2.6.1.11). Catalysed by acetylornithine/N-succinyldiaminopimelate aminotransferase: HYG87_05905.
5. N-Acetylornithine => L-Ornithine. N-Acetylornithine + L-Glutamate <=> L-Ornithine + N-Acetyl-L-glutamate (R02282, EC 2.3.1.35). Catalysed by glutamate N-acetyltransferase / amino-acid N-acetyltransferase: argJ.

Isoleucine biosynthesis, pyruvate => 2-oxobutanoate (module M00535, complete in this genome):
1. Pyruvate => (R)-2-Methylmalate. Acetyl-CoA + Pyruvate + H2O <=> (R)-2-Methylmalate + CoA (R07399, EC 2.3.3.21). Catalysed by (R)-citramalate synthase: HYG87_02900.
2. (R)-2-Methylmalate => 2-Methylmaleate. (R)-2-Methylmalate <=> 2-Methylmaleate + H2O (R03896, EC 4.2.1.35). Catalysed by 3-isopropylmalate/(R)-2-methylmalate dehydratase large subunit: HYG87_06155; 3-isopropylmalate/(R)-2-methylmalate dehydratase small subunit: HYG87_06160.
3. 2-Methylmaleate => D-erythro-3-Methylmalate. 2-Methylmaleate + H2O <=> D-erythro-3-Methylmalate (R03898, EC 4.2.1.35). Catalysed by 3-isopropylmalate/(R)-2-methylmalate dehydratase large subunit: HYG87_06155; 3-isopropylmalate/(R)-2-methylmalate dehydratase small subunit: HYG87_06160.
4. D-erythro-3-Methylmalate => 2-Oxobutanoate. 2-Oxobutanoate + CO2 + NADH + H+ <=> D-erythro-3-Methylmalate + NAD+ (R00994, EC 1.1.1.85). Catalysed by 3-isopropylmalate dehydrogenase: HYG87_06165.

Leucine biosynthesis, 2-oxoisovalerate => 2-oxoisocaproate (module M00432, complete in this genome):
1. 3-Methyl-2-oxobutanoic acid + Acetyl-CoA => alpha-Isopropylmalate. alpha-Isopropylmalate + CoA <=> Acetyl-CoA + 3-Methyl-2-oxobutanoic acid + H2O (R01213, EC 2.3.3.13). Catalysed by 2-isopropylmalate synthase: HYG87_06685.
2. alpha-Isopropylmalate => (2R,3S)-3-Isopropylmalate. alpha-Isopropylmalate <=> 2-Isopropylmaleate + H2O (R03968, EC 4.2.1.33). Catalysed by 3-isopropylmalate/(R)-2-methylmalate dehydratase large subunit: HYG87_06155; 3-isopropylmalate/(R)-2-methylmalate dehydratase small subunit: HYG87_06160. Then: (2R,3S)-3-Isopropylmalate <=> 2-Isopropylmaleate + H2O (R04001, EC 4.2.1.33). Catalysed by 3-isopropylmalate/(R)-2-methylmalate dehydratase large subunit: HYG87_06155; 3-isopropylmalate/(R)-2-methylmalate dehydratase small subunit: HYG87_06160.
3. (2R,3S)-3-Isopropylmalate => 4-Methyl-2-oxopentanoate. (2R,3S)-3-Isopropylmalate + NAD+ <=> (2S)-2-Isopropyl-3-oxosuccinate + NADH + H+ (R04426, EC 1.1.1.85). Catalysed by 3-isopropylmalate dehydrogenase: HYG87_06165. Then: 4-Methyl-2-oxopentanoate + CO2 <=> (2S)-2-Isopropyl-3-oxosuccinate (R01652). Non-enzymatic.

Ectoine biosynthesis, aspartate => ectoine (module M00033, complete in this genome):
1. L-Aspartate => 4-Phospho-L-aspartate. ATP + L-Aspartate <=> ADP + 4-Phospho-L-aspartate (R00480, EC 2.7.2.4). Catalysed by aspartate kinase: HYG87_03335.
2. 4-Phospho-L-aspartate => L-Aspartate 4-semialdehyde. L-Aspartate 4-semialdehyde + Orthophosphate + NADP+ <=> 4-Phospho-L-aspartate + NADPH + H+ (R02291, EC 1.2.1.11). Catalysed by aspartate-semialdehyde dehydrogenase: asd (HYG87_03320).
3. L-Aspartate 4-semialdehyde => L-2,4-Diaminobutanoate. L-Glutamate + L-Aspartate 4-semialdehyde <=> 2-Oxoglutarate + L-2,4-Diaminobutanoate (R06977, EC 2.6.1.76). Catalysed by diaminobutyrate-2-oxoglutarate transaminase: ectB (HYG87_09410).
4. L-2,4-Diaminobutanoate => N(gamma)-Acetyldiaminobutyrate. L-2,4-Diaminobutanoate + Acetyl-CoA <=> N(gamma)-Acetyldiaminobutyrate + CoA (R06978, EC 2.3.1.178). Catalysed by L-2,4-diaminobutyric acid acetyltransferase: ectA (HYG87_09415).
5. N(gamma)-Acetyldiaminobutyrate => Ectoine. N(gamma)-Acetyldiaminobutyrate <=> H2O + Ectoine (R06979, EC 4.2.1.108). Catalysed by L-ectoine synthase: HYG87_09405.

Further reactions:
  Links 2-Oxoglutarate + L-Phenylalanine and L-Glutamate + Phenylpyruvate. L-Phenylalanine + 2-Oxoglutarate <=> Phenylpyruvate + L-Glutamate (R00694, EC 2.6.1.1). Catalysed by aspartate aminotransferase: HYG87_08985.
  Links 2-Oxoglutarate + L-Tyrosine and L-Glutamate + 3-(4-Hydroxyphenyl)pyruvate. L-Tyrosine + 2-Oxoglutarate <=> 3-(4-Hydroxyphenyl)pyruvate + L-Glutamate (R00734, EC 2.6.1.1). Catalysed by aspartate aminotransferase: HYG87_08985.
  2-Oxoglutarate => Succinyl-CoA. 2 Reduced ferredoxin + Succinyl-CoA + CO2 + 2 H+ <=> 2 Oxidized ferredoxin + 2-Oxoglutarate + CoA (R01197, EC 1.2.7.11, 1.2.7.3). Catalysed by 2-oxoglutarate/2-oxoacid ferredoxin oxidoreductase subunit alpha: HYG87_00270, HYG87_04340; 2-oxoglutarate/2-oxoacid ferredoxin oxidoreductase subunit beta: HYG87_00275, HYG87_04335; 2-oxoglutarate ferredoxin oxidoreductase subunit delta: HYG87_04345; 2-oxoglutarate ferredoxin oxidoreductase subunit gamma: HYG87_04330.
  2-Oxoglutarate => Succinyl-CoA. 2-Oxoglutarate + CoA + NAD+ <=> Succinyl-CoA + CO2 + NADH + H+ (R08549, EC 1.2.1.105). Catalysed by dihydrolipoyl dehydrogenase: HYG87_07625.
  Homoisocitrate => Oxaloglutarate. Homoisocitrate + NAD+ <=> Oxaloglutarate + NADH + H+ (R04862, EC 1.1.1.87). Catalysed by methanogen homoisocitrate dehydrogenase: HYG87_10135.
  Oxaloglutarate => 2-Oxoadipate. Oxaloglutarate <=> 2-Oxoadipate + CO2 (R01936, EC 1.1.1.87). Catalysed by methanogen homoisocitrate dehydrogenase: HYG87_10135.
  2-Oxoadipate => Glutaryl-CoA. 2-Oxoadipate + CoA + NAD+ <=> Glutaryl-CoA + CO2 + NADH + H+ (R01933, EC 1.2.1.-). Catalysed by dihydrolipoyl dehydrogenase: HYG87_07625.
  2-Oxoadipate <=> L-2-Aminoadipate. L-2-Aminoadipate + 2-Oxoglutarate <=> 2-Oxoadipate + L-Glutamate (R01939, EC 2.6.1.39). Catalysed by 2-aminoadipate transaminase: HYG87_08980.
  Pyruvate => Acetyl-CoA. Pyruvate + CoA + NAD+ <=> Acetyl-CoA + CO2 + NADH + H+ (R00209, EC 1.2.1.104). Catalysed by dihydrolipoyl dehydrogenase: HYG87_07625.
  Pyruvate => Acetyl-CoA. 2 Reduced ferredoxin + Acetyl-CoA + CO2 + 2 H+ <=> 2 Oxidized ferredoxin + Pyruvate + CoA (R01196, EC 1.2.7.1, 1.2.7.11). Catalysed by pyruvate ferredoxin oxidoreductase alpha subunit: porA (HYG87_08050); pyruvate ferredoxin oxidoreductase beta subunit: HYG87_08045; pyruvate ferredoxin oxidoreductase delta subunit: HYG87_08055; pyruvate ferredoxin oxidoreductase gamma subunit: HYG87_08060; 2-oxoglutarate/2-oxoacid ferredoxin oxidoreductase subunit alpha: HYG87_00270, HYG87_04340; 2-oxoglutarate/2-oxoacid ferredoxin oxidoreductase subunit beta: HYG87_00275, HYG87_04335.
  3-Methyl-2-oxobutanoic acid => 2-Methylpropanoyl-CoA. 3-Methyl-2-oxobutanoic acid + CoA + NAD+ <=> 2-Methylpropanoyl-CoA + CO2 + NADH + H+ (R01210, EC 1.2.1.25). Catalysed by dihydrolipoyl dehydrogenase: HYG87_07625.
  3-Methyl-2-oxobutanoic acid => 2-Methylpropanoyl-CoA. 3-Methyl-2-oxobutanoic acid + CoA + 2 Oxidized ferredoxin <=> 2-Methylpropanoyl-CoA + CO2 + 2 Reduced ferredoxin + H+ (R07160, EC 1.2.7.7). Catalysed by 2-oxoisovalerate ferredoxin oxidoreductase alpha subunit: HYG87_02765; 2-oxoisovalerate ferredoxin oxidoreductase beta subunit: HYG87_02770; 2-oxoisovalerate ferredoxin oxidoreductase delta subunit: HYG87_02760.
  2-Oxobutanoate => Propanoyl-CoA. 2 Oxidized ferredoxin + 2-Oxobutanoate + CoA <=> 2 Reduced ferredoxin + Propanoyl-CoA + CO2 + 2 H+ (R01199, EC 1.2.7.1). Catalysed by pyruvate ferredoxin oxidoreductase alpha subunit: porA; pyruvate ferredoxin oxidoreductase beta subunit: HYG87_08045; pyruvate ferredoxin oxidoreductase delta subunit: HYG87_08055; pyruvate ferredoxin oxidoreductase gamma subunit: HYG87_08060.
  2-Oxobutanoate <=> (S)-2-Aminobutanoate. (S)-2-Aminobutanoate + 2-Oxoglutarate <=> 2-Oxobutanoate + L-Glutamate (R10991, EC 2.6.1.42). Catalysed by branched-chain amino acid aminotransferase: HYG87_06365.
  (S)-3-Methyl-2-oxopentanoic acid => (S)-2-Methylbutanoyl-CoA. (S)-3-Methyl-2-oxopentanoic acid + CoA + NAD+ <=> (S)-2-Methylbutanoyl-CoA + CO2 + NADH + H+ (R03171, EC 1.2.1.25). Catalysed by dihydrolipoyl dehydrogenase: HYG87_07625.
  (S)-3-Methyl-2-oxopentanoic acid => (S)-2-Methylbutanoyl-CoA. (S)-3-Methyl-2-oxopentanoic acid + CoA + 2 Oxidized ferredoxin <=> (S)-2-Methylbutanoyl-CoA + CO2 + 2 Reduced ferredoxin + H+ (R08567, EC 1.2.7.7). Catalysed by 2-oxoisovalerate ferredoxin oxidoreductase alpha subunit: HYG87_02765; 2-oxoisovalerate ferredoxin oxidoreductase beta subunit: HYG87_02770; 2-oxoisovalerate ferredoxin oxidoreductase delta subunit: HYG87_02760.
  Oxaloacetate <=> L-Aspartate. L-Aspartate + 2-Oxoglutarate <=> Oxaloacetate + L-Glutamate (R00355, EC 2.6.1.1). Catalysed by aspartate aminotransferase: HYG87_08985.
  alpha-Isopropylmalate => (2R,3S)-3-Isopropylmalate. (2R,3S)-3-Isopropylmalate <=> alpha-Isopropylmalate (R10170, EC 4.2.1.33). Catalysed by 3-isopropylmalate/(R)-2-methylmalate dehydratase large subunit: HYG87_06155; 3-isopropylmalate/(R)-2-methylmalate dehydratase small subunit: HYG87_06160.
  (2R,3S)-3-Isopropylmalate => 4-Methyl-2-oxopentanoate. (2R,3S)-3-Isopropylmalate + NAD+ <=> 4-Methyl-2-oxopentanoate + CO2 + NADH + H+ (R10052, EC 1.1.1.85). Catalysed by 3-isopropylmalate dehydrogenase: HYG87_06165.
  4-Methyl-2-oxopentanoate <=> L-Leucine. L-Leucine + 2-Oxoglutarate <=> 4-Methyl-2-oxopentanoate + L-Glutamate (R01090, EC 2.6.1.42). Catalysed by branched-chain amino acid aminotransferase: HYG87_06365.
  4-Methyl-2-oxopentanoate => 3-Methylbutanoyl-CoA. 4-Methyl-2-oxopentanoate + CoA + NAD+ <=> 3-Methylbutanoyl-CoA + CO2 + NADH + H+ (R01651, EC 1.2.1.25). Catalysed by dihydrolipoyl dehydrogenase: HYG87_07625.
  4-Methyl-2-oxopentanoate => 3-Methylbutanoyl-CoA. 4-Methyl-2-oxopentanoate + CoA + 2 Oxidized ferredoxin <=> 3-Methylbutanoyl-CoA + CO2 + 2 Reduced ferredoxin + H+ (R08566, EC 1.2.7.7). Catalysed by 2-oxoisovalerate ferredoxin oxidoreductase alpha subunit: HYG87_02765; 2-oxoisovalerate ferredoxin oxidoreductase beta subunit: HYG87_02770; 2-oxoisovalerate ferredoxin oxidoreductase delta subunit: HYG87_02760.
  L-Alanine <=> Pyruvate. L-Alanine + Glyoxylate <=> Pyruvate + Glycine (R00369, EC 2.6.1.-). Catalysed by 2-aminoadipate transaminase: HYG87_08980.
  2-(2'-Methylthio)ethylmalic acid <=> 3-(2'-Methylthio)ethylmalic acid (R08620, EC 4.2.1.170). Catalysed by 3-isopropylmalate/(R)-2-methylmalate dehydratase large subunit: HYG87_06155.
  Links 2-Oxo-5-methylthiopentanoic acid and Homomethionine. 2-Oxo-5-methylthiopentanoic acid + L-Amino acid <=> Homomethionine + 2-Oxo acid (R08622, EC 2.6.1.-). Catalysed by branched-chain amino acid aminotransferase: HYG87_06365.
  2-(3'-Methylthio)propylmalic acid <=> 3-(3'-Methylthio)propylmalic acid (R08624, EC 4.2.1.170). Catalysed by 3-isopropylmalate/(R)-2-methylmalate dehydratase large subunit: HYG87_06155.
  Links 2-Oxo-6-methylthiohexanoic acid and Dihomomethionine. 2-Oxo-6-methylthiohexanoic acid + L-Amino acid <=> Dihomomethionine + 2-Oxo acid (R08626, EC 2.6.1.-). Catalysed by branched-chain amino acid aminotransferase: HYG87_06365.
  2-(4'-Methylthio)butylmalic acid <=> 3-(4'-Methylthio)butylmalic acid (R08628, EC 4.2.1.170). Catalysed by 3-isopropylmalate/(R)-2-methylmalate dehydratase large subunit: HYG87_06155.
  2-(5'-Methylthio)pentylmalic acid <=> 3-(5'-Methylthio)pentylmalic acid (R08634, EC 4.2.1.170). Catalysed by 3-isopropylmalate/(R)-2-methylmalate dehydratase large subunit: HYG87_06155.
  2-(6'-Methylthio)hexylmalic acid <=> 3-(6'-Methylthio)hexylmalic acid (R08641, EC 4.2.1.170). Catalysed by 3-isopropylmalate/(R)-2-methylmalate dehydratase large subunit: HYG87_06155.
  2-(7'-Methylthio)heptylmalic acid <=> 3-(7'-Methylthio)heptylmalic acid (R08645, EC 4.2.1.170). Catalysed by 3-isopropylmalate/(R)-2-methylmalate dehydratase large subunit: HYG87_06155.

Modules complete in this genome:
  Valine/isoleucine biosynthesis, pyruvate => valine / 2-oxobutanoate => isoleucine (M00019)
  Ornithine biosynthesis, glutamate => ornithine (M00028)
  Ectoine biosynthesis, aspartate => ectoine (M00033)
  Isoleucine biosynthesis, pyruvate => 2-oxobutanoate (M00535)
  2-Oxocarboxylic acid chain extension, 2-oxoglutarate => 2-oxoadipate => 2-oxopimelate => 2-oxosuberate (M00608)
  Leucine biosynthesis, 2-oxoisovalerate => 2-oxoisocaproate (M00432)
  Pyruvate oxidation, pyruvate => acetyl-CoA (M00307)
